AGORA2 Escherichia coli MP021017 1: N-glycan degradation
Organism: Escherichia coli MP021017 1
7 reactions and 6 genes.

reaction | equation | compartment | EC | gene rule | PMID
CMP-N-acetylneuraminate:alpha-N-acetylneuraminyl-2,3-beta-D-galactoside alpha-2,8-N-acetylneuraminyltransferase | CMP-N-acetyl-beta-neuraminate(2-) + alpha-N-acetylneuraminosyl-(2->3)-beta-D-galactosyl-(1->4)-beta-D-glucosylceramide(1-) ⇌ CMP + GD3 + H+ | cytosol | - | ECMP0210171_RS02780 | -
CMP-N-acetylneuraminate:alpha-N-acetylneuraminyl-2,3-beta-D-galactoside alpha-2,8-N-acetylneuraminyltransferase | alpha-N-Acetylneuraminyl-2,3-beta-D-galactosyl-R + CMP-N-acetyl-beta-neuraminate(2-) ⇌ alpha-N-Acetylneuraminyl-2,8-alpha-N-acetylneuraminyl-2,3-beta-D- galactosyl-R + CMP + H+ | cytosol | - | ECMP0210171_RS02780 | -
Acylneuraminyl hydrolase | N-acetylneuraminate + GT1b ⇌ GQ1 + H2O | cytosol | - | WP_001410513.1 | -
Acylneuraminyl hydrolase | N-acetylneuraminate + D-galactosyl-N-acylsphingosine + H+ ⇌ N-Acetylneuraminyl-Galactosylceramide + H2O | cytosol | - | WP_001410513.1 | -
beta-L-galactose-1-phosphate phosphohydrolase | D-galactopyranose 1-phosphate + H2O ⇌ L-Galactose + phosphate | cytosol | - | WP_001301338.1 | -
D-Galactosyl-N-acetyl-D-galactosaminyl-(N-acetylneuraminyl)-D- galactosyl-D-glucosylceramide galactohydrolase | ganglioside GM1 + H2O ⇌ N-Acetyl-D-galactosaminyl-1,4-beta-N-acetylneuraminyl-2,3-alpha-D- galactosyl-1,4-beta-D-glucosylceramide + D-Galactose | cytosol | - | ECMP0210171_RS03145 | -
UDP-alpha-D-galactose:D-galactosyl-(1->4)-beta-D-glucosyl-R 3-beta-galactosyltransferase | D-Galactosyl-1,4-beta-D-glucosyl-R + UDP-D-galactose(2-) ⇌ D-Galactosyl-1,3-beta-D-galactosyl-1,4-beta-D-glucosyl-R + H+ + UDP | cytosol | - | WP_000139667.1 or ECMP0210171_RS01960 | -